m9-EX_ser__L_e:14.88Context_Model (extrevaro/e-merlin): Aliphatic open-chain ketones metabolism
Organism: Pseudomonas putida KT2440
5 reactions and 1 gene.
The model file names no subsystems; reactions are grouped by the subsystem or pathway that their identifiers have in BiGG, VMH, KEGG or MetaCyc, so a group may be only a fragment of its pathway.

1. Baeyer-villiger monooxygenase (BVMO1)
   H+ + O2 + Nicotinamide adenine dinucleotide phosphate - reduced + 2 Nonanone -> H2O + Nicotinamide adenine dinucleotide phosphate + Heptyl acetate  (cytosol)
   Genes: PP_2805

2. Baeyer-villiger monooxygenase (BVMO2)
   H+ + O2 + Nicotinamide adenine dinucleotide phosphate - reduced + 2 Decanone -> H2O + Nicotinamide adenine dinucleotide phosphate + Octyl acetate  (cytosol)
   Genes: PP_2805

3. Baeyer-villiger monooxygenase (BVMO3)
   H+ + O2 + Nicotinamide adenine dinucleotide phosphate - reduced + 3 Decanone -> H2O + Nicotinamide adenine dinucleotide phosphate + 0.5 Heptyl propionate + 0.5 Ethyl octanoate  (cytosol)
   Genes: PP_2805

4. Baeyer-villiger monooxygenase (BVMO4)
   H+ + O2 + Nicotinamide adenine dinucleotide phosphate - reduced + 4 Decanone -> H2O + Nicotinamide adenine dinucleotide phosphate + Hexyl butirate  (cytosol)
   Genes: PP_2805

5. Baeyer-villiger monooxygenase (BVMO5)
   H+ + O2 + Nicotinamide adenine dinucleotide phosphate - reduced + 2 Undecanone -> H2O + Nicotinamide adenine dinucleotide phosphate + 0.78 Nonyl acetate + 0.22 Methyl decanoate  (cytosol)
   Genes: PP_2805